Butanoate metabolism in Limosilactobacillus reuteri I5007
Subsystem of Lactobacillus reuteri I5007 (Tjmoutinho/Lactobacillus), a genome-scale metabolic model of Limosilactobacillus reuteri I5007. It holds 3 reactions and 2 genes.
The model file names no subsystems; reactions are grouped by the subsystem or pathway that their identifiers have in BiGG, VMH, KEGG or MetaCyc, so a group may be only a fragment of its pathway.

1. (R,R)-Butane-2,3-diol:NAD+ oxidoreductase, EC 1.1.1.4
   NAD + BDOH <-> NADH + H+ + ACTN  (cytosol)
   Genes: 1340495_._3_._peg_._525

2. (R)-Acetoin racemase, EC 5.1.2.4
   ACTN <-> (S)-Acetoin  (cytosol)
   Genes: 1340495_._3_._peg_._804

3. Acetoin:NAD+ oxidoreductase, EC 1.1.1.-, 1.1.1.304, 1.1.1.5
   NAD + ACTN <-> NADH + H+ + DTYL  (cytosol)
   Genes: 1340495_._3_._peg_._525